AGORA2 Lactococcus garvieae DCC43: Flavonoid, isoflavonoid, and polyphenol metabolism
Organism: Lactococcus garvieae DCC43
15 reactions and 12 genes.
Reactions are grouped by the subsystem they have in other AGORA2 strains.

reaction | equation | compartment | EC | gene rule | PMID
AMZMT: S-Adenosyl-L-methionine:zymosterol C-methyltransferase | S-Adenosyl-L-methionine + zymosterol <-> S-Adenosyl-L-homocysteine + Fecosterol + proton | cytoplasm | - | WP_004260401.1 or C426_RS07655 | -
CARTNLMT: S-Adenosyl-L-methionine: Cycloartenol Methyltransferase | S-Adenosyl-L-methionine + Cycloartenol <-> 24-Methylenecycloartanol + S-Adenosyl-L-homocysteine + proton | cytoplasm | - | WP_004260401.1 or C426_RS07655 | -
SMTHFMT: S-Adenosyl-L-methionine:5,7,4-trihydroxyflavone 4-O-methyltransferase | S-Adenosyl-L-methionine + Apigenin <-> Acacetin + S-Adenosyl-L-homocysteine + proton | cytoplasm | - | C426_RS06115 or WP_003135757.1 | -
DOLH: Deoxylimonate A-ring-lactonohydrolase | Deoxylimonate + Water <-> Deoxylimononic acid D-ring-lactone + proton | cytoplasm | - | C426_RS00100 | -
HCCOAHCLT: hydroxycinnamoyl-CoA:anthocyanidin 3,5-diglucoside 5-O-glucoside-6-O-hydroxycinnamoyltransferase | Caffeoyl-CoA + Pelargonidin 3,5-di-beta-D-glucoside <-> Coenzyme A + proton + Pelargonidin 3-glucoside 5-caffeoylglucoside | cytoplasm | - | C426_RS01115 | -
HCCOAHCMLT: hydroxycinnamoyl-CoA:anthocyanidin 3,5-diglucoside 5-O-glucoside-6-O-hydroxycinnamoyltransferase | Caffeoyl-CoA + Delphinidin 3,5-diglucoside <-> Coenzyme A + Delphinidin 3-glucoside 5-caffoyl-glucoside + proton | cytoplasm | - | C426_RS01115 | -
HCCOAHCT: hydroxycinnamoyl-CoA:anthocyanidin 3,5-diglucoside 5-O-glucoside-6-O-hydroxycinnamoyltransferase | 4-coumaroyl-CoA(4-) + Pelargonidin 3,5-di-beta-D-glucoside <-> Pelargonidin 3-O-beta-D-glucoside 5-O-(6-coumaroyl-beta-D-glucoside) + Coenzyme A | cytoplasm | - | C426_RS01115 | -
HCLCOAHCT: hydroxycinnamoyl-CoA:anthocyanidin 3,5-diglucoside 5-O-glucoside-6-O-hydroxycinnamoyltransferase | 4-coumaroyl-CoA(4-) + Delphinidin 3,5-diglucoside <-> Delphinidin 3-O-beta-D-glucoside 5-O-(6-coumaroyl-beta-D-glucoside) + Coenzyme A | cytoplasm | - | C426_RS01115 | -
HCMLCOAHCLT: hydroxycinnamoyl-CoA:anthocyanidin 3,5-diglucoside 5-O-glucoside-6-O-hydroxycinnamoyltransferase | Caffeoyl-CoA + Cyanin <-> Cyanidin 3-glucoside 5-caffeoylglucoside + Coenzyme A + proton | cytoplasm | - | C426_RS01115 | -
HCMLCOAHCT: hydroxycinnamoyl-CoA:anthocyanidin 3,5-diglucoside 5-O-glucoside-6-O-hydroxycinnamoyltransferase | 4-coumaroyl-CoA(4-) + Cyanin <-> Cyanidin 3-O-beta-D-glucoside 5-O-(6-coumaroyl-beta-D-glucoside) + Coenzyme A | cytoplasm | - | C426_RS01115 | -
MBFRLAAH: 4-Methylumbelliferyl-acetate acylhydrolase | 4-Methylumbelliferyl acetate + Water <-> Acetate + proton + Hymecromone | cytoplasm | - | WP_003136503.1 | -
TMCOR: thiomorpholine-3-carboxylate:NADP+ 5,6-oxidoreductase | Nicotinamide adenine dinucleotide phosphate + Thiomorpholine 3-carboxylate <-> 3,4-Dehydrothiomorpholine-3-carboxylate + proton + Nicotinamide adenine dinucleotide phosphate - reduced | cytoplasm | - | WP_004259825.1 | -
TMRPNCOR: thiomorpholine-3-carboxylate:NAD+ 5,6-oxidoreductase | Nicotinamide adenine dinucleotide + Thiomorpholine 3-carboxylate <-> 3,4-Dehydrothiomorpholine-3-carboxylate + proton + Nicotinamide adenine dinucleotide - reduced | cytoplasm | - | WP_004259825.1 | -
VXNTHNNI: violaxanthin-neoxanthin isomerase (epoxide-opening) | Violaxanthin <-> Neoxanthin | cytoplasm | - | WP_003135015.1 or WP_003134405.1 or WP_003135061.1 or C426_RS00120 | -
VXTHNNXI: violaxanthin-neoxanthin isomerase (epoxide-opening) | 9-cis-Neoxanthin <-> 9-cis-Violaxanthin | cytoplasm | - | WP_003135015.1 or WP_003135061.1 or WP_003134405.1 or C426_RS00120 | -

Genes: WP_004260401.1, C426_RS07655, C426_RS00100, C426_RS01115, WP_003136503.1, C426_RS06115, WP_003135757.1, WP_004259825.1, WP_003135015.1, WP_003134405.1, WP_003135061.1, C426_RS00120